Pyrimidine synthesis in Staphylococcus aureus A9765
Subsystem of AGORA2 Staphylococcus aureus A9765, a genome-scale metabolic model of Staphylococcus aureus A9765, version 2.01. It holds 23 reactions and 14 genes.

- 2 ATP + L-glutamine + Water + Bicarbonate => 2 ADP + Carbamoyl phosphate + L-glutamate + 2 proton + hydrogenphosphate in the cytosol. Carbamoyl-Phosphate Synthase (Glutamine-Hydrolysing) (EC 6.3.5.5), encoded by 553594.3.117_4.peg or 553594.3.118_1.peg. Rhea 18636; KEGG R00575; MetaNetX MNXR96485.
- L-aspartate + Carbamoyl phosphate => N-Carbamoyl-L-aspartate + proton + hydrogenphosphate in the cytosol. aspartate carbamoyltransferase (EC 2.1.3.2), encoded by 553594.3.115_5.peg. Rhea 20016; KEGG R01397; MetaNetX MNXR96080.
- (S)-dihydroorotate + Water <=> N-Carbamoyl-L-aspartate + proton in the cytosol. Dihydroorotase (EC 3.5.2.3), encoded by 553594.3.116_6.peg. Rhea 24299; KEGG R01993; MetaNetX MNXR97428.
- ATP + L-glutamine + Water + UTP => ADP + CTP + L-glutamate + 2 proton + hydrogenphosphate in the cytosol. CTP Synthase (Glutamine) (EC 6.3.4.2), encoded by 553594.3.1481_19.peg. Rhea 26429; KEGG R00573; MetaNetX MNXR96945.
- (S)-dihydroorotate + Ubiquinone-8 => Orotate + Ubiquinol-8 in the cytosol. dihydoorotic acid dehydrogenase (quinone8) (EC 1.3.5.2), encoded by 553594.3.1378_7.peg. MetaNetX MNXR68704.
- Orotate + 5-Phospho-alpha-D-ribose 1-diphosphate => Orotidine 5-phosphate + Diphosphate in the cytosol. Orotidine-5-phosphate pyrophosphate phosphoribosyltransferase (EC 2.4.2.10), encoded by 553594.3.120_13.peg. MetaNetX MNXR69599.
- proton + Orotidine 5-phosphate => Carbon dioxide + UMP in the cytosol. Orotidine-5-Phosphate Decarboxylase (EC 4.1.1.23), encoded by 553594.3.119_14.peg. Rhea 11599; KEGG R00965; MetaNetX MNXR102190.
- (S)-dihydroorotate + Menaquinone 8 => Menaquinol 8 + Orotate in the cytosol. dihydroorotic acid (menaquinone-8) (EC 1.3.5.2), encoded by 553594.3.1378_7.peg. MetaNetX MNXR26702.
- ATP + Uridine => ADP + proton + UMP in the cytosol. Uridine Kinase (ATP:Uridine) (EC 2.7.1.213, 2.7.1.48), encoded by SAPG_RS06515. KEGG R00964; MetaNetX MNXR105162.
- Cytidine + dCTP => CMP + dCDP + proton in the cytosol. cytidine kinase (dCTP:Cytidine) (EC 2.7.1.48), encoded by SAPG_RS06515. MetaNetX MNXR73903.
- Cytidine + dUTP => CMP + dUDP + proton in the cytosol. cytidine kinase (dUTP:Cytidine) (EC 2.7.1.48), encoded by SAPG_RS06515. MetaNetX MNXR73904.
- Cytidine + dATP => CMP + dADP + proton in the cytosol. cytidine kinase (dATP:Cytidine) (EC 2.7.1.48), encoded by SAPG_RS06515. MetaNetX MNXR59265.
- Cytidine + dGTP => CMP + dGDP + proton in the cytosol. cytidine kinase (dGTP:Cytidine) (EC 2.7.1.48), encoded by SAPG_RS06515. MetaNetX MNXR73843.
- Cytidine + dTTP => CMP + dTDP + proton in the cytosol. cytidine kinase (dTTP:Cytidine) (EC 2.7.1.48), encoded by SAPG_RS06515. MetaNetX MNXR73844.
- GTP + Uridine => GDP + proton + UMP in the cytosol. uridine kinase (GTP:Uridine) (EC 2.7.1.48), encoded by SAPG_RS06515. KEGG R00968; MetaNetX MNXR105163.
- ITP(3-) + Uridine => proton + IDP(3-) + UMP in the cytosol. uridine kinase (ITP:Uridine) (EC 2.7.1.48), encoded by SAPG_RS06515. KEGG R00970; MetaNetX MNXR105164.
- Uridine + UTP => proton + UDP + UMP in the cytosol. uridine kinase (UTP:Uridine) (EC 2.7.1.48), encoded by SAPG_RS06515. MetaNetX MNXR73712.
- dCTP + Uridine => dCDP + proton + UMP in the cytosol. uridine kinase (dCTP:Uridine) (EC 2.7.1.48), encoded by SAPG_RS06515. MetaNetX MNXR73895.
- dUTP + Uridine => dUDP + proton + UMP in the cytosol. uridine kinase (dUTP:Uridine) (EC 2.7.1.48), encoded by SAPG_RS06515. MetaNetX MNXR73896.
- dATP + Uridine => dADP + proton + UMP in the cytosol. uridine kinase (dATP:Uridine) (EC 2.7.1.48), encoded by SAPG_RS06515. MetaNetX MNXR59266.
- dGTP + Uridine => dGDP + proton + UMP in the cytosol. uridine kinase (dGTP:Uridine) (EC 2.7.1.48), encoded by SAPG_RS06515. MetaNetX MNXR73814.
- dTTP + Uridine => dTDP + proton + UMP in the cytosol. uridine kinase (dTTP:Uridine) (EC 2.7.1.48), encoded by SAPG_RS06515. MetaNetX MNXR73845.
- alpha-D-Ribose 5-phosphate + uracil <=> Water + Pseudouridine 5-phosphate in the cytosol. yUMP synthetase (EC 4.2.1.70), encoded by (SAPG_RS10665 and SAPG_RS07685) or (unknown gene and SAPG_RS14810 and SAPG_RS16550 and SAPG_RS05910 and unknown genes. MetaNetX MNXR70083.

Genes: 553594.3.115_5.peg, 553594.3.117_4.peg, 553594.3.118_1.peg, 553594.3.1481_19.peg, 553594.3.1378_7.peg, 553594.3.116_6.peg, 553594.3.119_14.peg, 553594.3.120_13.peg, SAPG_RS06515, SAPG_RS10665, SAPG_RS07685, SAPG_RS14810, SAPG_RS16550, SAPG_RS05910